Phosphatidylethanolamine Biosynthesis PE(22:1(13Z)/18:3(9Z,12Z,15Z)) (SMP0150755, PW152424)

Organism: Bos taurus
Category: Metabolite Pathway / Metabolic
Propagated by homology from SMP0015674

Summary:
Phosphatidylethanolamines (PE) are a class of phospholipids that incorporate a phosphoric acid headgroup into a diacylglycerol backbone. They are the second most abundant phospholipid in eukaryotic cell membranes, and contrary to phosphatidylcholine, it is concentrated with phosphatidylserine in the cell membrane's inner leaflet. In Homo sapiens, there exist two phosphatidylethanolamine biosynthesis pathways. In the visualization, all enzymes that are dark green in colour are membrane-localized. The first pathway synthesizes phosphatidylethanolamine from ethanolamine via the Kennedy pathway. First, the cytosol-localized enzyme choline/ethanolamine kinase catalyzes the conversion of choline into phosphocholine. Second, choline-phosphate cytidylyltransferase, localized to the endoplasmic reticulum membrane, catalyzes the conversion of phosphocholine to CDP-choline. Last, choline/ethanolaminephosphotransferase catalyzes phosphatidylcholine biosynthesis from CDP-choline. It requires either magnesium or manganese ions as cofactors. Phosphatidylethanolamine is also synthesized from phosphatidylserine at the mitochondrial inner membrane by phosphatidylserine decarboxylase. Phosphatidylserine, itself, is synthesized using a base-exchange reaction with phosphatidylcholine. This reaction is catalyzed by phosphatidylserine synthase which is located in the endoplasmic reticulum membrane.

Reactions among these elements:
1. Ethanolamine + Adenosine triphosphate => O-Phosphoethanolamine + Adenosine diphosphate + Hydrogen Ion; enzyme: Choline/ethanolamine kinase
2. Cytidine triphosphate + O-Phosphoethanolamine => Pyrophosphate + CDP-ethanolamine; enzyme: Ethanolamine-phosphate cytidylyltransferase (PCYT2)
3. CDP-ethanolamine + DG(22:1(13Z)/18:3(9Z,12Z,15Z)/0:0) => Cytidine monophosphate + PE(22:1(13Z)/18:3(9Z,12Z,15Z)); enzyme: Choline/ethanolaminephosphotransferase
4. PC(22:1(13Z)/18:3(9Z,12Z,15Z)) + L-Serine => Choline + PS(22:1(13Z)/18:3(9Z,12Z,15Z)); enzyme: Phosphatidylserine synthase
5. PS(22:1(13Z)/18:3(9Z,12Z,15Z)) => PE(22:1(13Z)/18:3(9Z,12Z,15Z)) + Carbon dioxide; enzyme: Phosphatidylserine decarboxylase

Proteins:
Ethanolamine-phosphate cytidylyltransferase (PCYT2, Q5EA75)

Metabolites:
Adenosine diphosphate; Adenosine triphosphate; Carbon dioxide; CDP-ethanolamine; Choline; Cytidine monophosphate; Cytidine triphosphate; DG(22:1(13Z)/18:3(9Z,12Z,15Z)/0:0); Ethanolamine; Hydrogen Ion; L-Serine; O-Phosphoethanolamine; PC(22:1(13Z)/18:3(9Z,12Z,15Z)); PE(22:1(13Z)/18:3(9Z,12Z,15Z)); Phosphatidylcholine; PS(22:1(13Z)/18:3(9Z,12Z,15Z)); Pyrophosphate

References:
PMID 19393038, PMID 16305752, PMID 6859873